A KEGG organism pathway
Organism: Klebsiella pneumoniae subsp. pneumoniae KPNIH10 (Prokaryotes > Bacteria > Enterobacteria > Klebsiella)
Genes are placed on KEGG's reference pathway by orthology. The organism may not use every step.

## Reaction sequence 1
1. GTP => 2,5-Diamino-6-(5-phospho-D-ribosylamino)pyrimidin-4(3H)-one. GTP + 4 H2O <=> Formate + 2,5-Diamino-6-(5-phospho-D-ribosylamino)pyrimidin-4(3H)-one + 2 Orthophosphate (R00425, EC 3.5.4.25). Catalysed by GTP cyclohydrolase II: ribA (KPNIH10_10795).
2. 2,5-Diamino-6-(5-phospho-D-ribosylamino)pyrimidin-4(3H)-one => 5-Amino-6-(5'-phosphoribosylamino)uracil. 2,5-Diamino-6-(5-phospho-D-ribosylamino)pyrimidin-4(3H)-one + H2O <=> 5-Amino-6-(5'-phosphoribosylamino)uracil + Ammonia (R03459, EC 3.5.4.26). Catalysed by diaminohydroxyphosphoribosylaminopyrimidine deaminase / 5-amino-6-(5-phosphoribosylamino)uracil reductase: ribD (KPNIH10_05545).
3. 5-Amino-6-(5'-phosphoribosylamino)uracil => 5-Amino-6-(5'-phospho-D-ribitylamino)uracil. 5-Amino-6-(5'-phospho-D-ribitylamino)uracil + NADP+ <=> 5-Amino-6-(5'-phosphoribosylamino)uracil + NADPH + H+ (R03458, EC 1.1.1.193). Catalysed by diaminohydroxyphosphoribosylaminopyrimidine deaminase / 5-amino-6-(5-phosphoribosylamino)uracil reductase: ribD.
4. 5-Amino-6-(5'-phospho-D-ribitylamino)uracil => 5-Amino-6-(1-D-ribitylamino)uracil. 5-Amino-6-(5'-phospho-D-ribitylamino)uracil + H2O <=> 5-Amino-6-(1-D-ribitylamino)uracil + Orthophosphate (R07280, EC 3.1.3.104). Catalysed by FMN hydrolase / 5-amino-6-(5-phospho-D-ribitylamino)uracil phosphatase: KPNIH10_08575; FMN hydrolase / 5-amino-6-(5-phospho-D-ribitylamino)uracil phosphatase: KPNIH10_00840.
5. New starting compound: D-Ribulose 5-phosphate => L-3,4-Dihydroxybutan-2-one 4-phosphate. D-Ribulose 5-phosphate <=> L-3,4-Dihydroxybutan-2-one 4-phosphate + Formate (R07281, EC 4.1.99.12). Catalysed by 3,4-dihydroxy 2-butanone 4-phosphate synthase: ribB (KPNIH10_22820).
6. 5-Amino-6-(1-D-ribitylamino)uracil + L-3,4-Dihydroxybutan-2-one 4-phosphate => 6,7-Dimethyl-8-(D-ribityl)lumazine. 5-Amino-6-(1-D-ribitylamino)uracil + L-3,4-Dihydroxybutan-2-one 4-phosphate <=> 6,7-Dimethyl-8-(D-ribityl)lumazine + 2 H2O + Orthophosphate (R04457, EC 2.5.1.78). Catalysed by 6,7-dimethyl-8-ribityllumazine synthase: ribH (KPNIH10_05550).
7. 6,7-Dimethyl-8-(D-ribityl)lumazine => Riboflavin. 2 6,7-Dimethyl-8-(D-ribityl)lumazine <=> Riboflavin + 5-Amino-6-(1-D-ribitylamino)uracil (R00066, EC 2.5.1.9). Catalysed by riboflavin synthase: KPNIH10_14720.
8. Riboflavin => FMN. ATP + Riboflavin <=> ADP + FMN (R00549, EC 2.7.1.26). Catalysed by riboflavin kinase / FMN adenylyltransferase: KPNIH10_03710.
9. FMN => FAD. ATP + FMN <=> Diphosphate + FAD (R00161, EC 2.7.7.2). Catalysed by riboflavin kinase / FMN adenylyltransferase: KPNIH10_03710.

## Further reactions
  FMN => Riboflavin. FMN + H2O <=> Riboflavin + Orthophosphate (R00548, EC 3.1.3.102, 3.1.3.2). Catalysed by 4-phytase / acid phosphatase: KPNIH10_07305; acid phosphatase (class B): KPNIH10_01495; acid phosphatase (class A): KPNIH10_10430; FMN hydrolase / 5-amino-6-(5-phospho-D-ribitylamino)uracil phosphatase: KPNIH10_08575; FMN hydrolase / 5-amino-6-(5-phospho-D-ribitylamino)uracil phosphatase: KPNIH10_00840.
  Riboflavin => Reduced riboflavin. Reduced riboflavin + NADP+ <=> Riboflavin + NADPH + H+ (R05707, EC 1.5.1.41). Catalysed by NAD(P)H-flavin reductase: fre (KPNIH10_00975).
  FMN => Reduced FMN. Reduced FMN + NAD+ <=> FMN + NADH + H+ (R05705, EC 1.5.1.36, 1.5.1.41). Catalysed by flavin reductase (NADH): hpaC (KPNIH10_03200); NAD(P)H-flavin reductase: fre.
  Dimethylallyl phosphate + Reduced FMN => Prenylated FMNH2. Dimethylallyl phosphate + Reduced FMN <=> Prenylated FMNH2 + Orthophosphate (R11225, EC 2.5.1.129). Catalysed by flavin prenyltransferase: KPNIH10_18390, KPNIH10_20785.
  FMN => Reduced FMN. Reduced FMN + NADP+ <=> FMN + NADPH + H+ (R05706, EC 1.5.1.38). Catalysed by FMN reductase: KPNIH10_09280.
  Riboflavin => Reduced riboflavin. Reduced riboflavin + NAD+ <=> Riboflavin + NADH + H+ (R09750, EC 1.5.1.36, 1.5.1.41). Catalysed by flavin reductase (NADH): hpaC; NAD(P)H-flavin reductase: fre.
  FAD => FADH2. FADH2 + NAD+ <=> FAD + NADH + H+ (R09748, EC 1.5.1.36). Catalysed by flavin reductase (NADH): hpaC.
  Dimethylallyl diphosphate => Dimethylallyl phosphate. Dimethylallyl diphosphate + H2O <=> Dimethylallyl phosphate + Orthophosphate (R12896, EC 3.6.1.-). Catalysed by ADP-ribose diphosphatase: nudF (KPNIH10_22790), KPNIH10_25825; phosphatase NudJ: KPNIH10_10055.
  Prenol => Dimethylallyl phosphate. Prenol + ATP <=> Dimethylallyl phosphate + ADP (R12897, EC 2.7.1.-). Catalysed by hydroxyethylthiazole kinase: KPNIH10_17640.

This pathway is Riboflavin metabolism - Klebsiella pneumoniae subsp. pneumoniae KPNIH10.
KEGG pathway kpc00740
Class: Metabolism > Metabolism of cofactors and vitamins

## Modules complete in this genome
  Riboflavin biosynthesis, plants and bacteria, GTP => riboflavin/FMN/FAD (M00125)
